Path2Models BMID000000141260: Aminoacyl-tRNA biosynthesis
Organism: Methylocella silvestris (strain BL2 / DSM 15510 / NCIMB 13906)
27 reactions and 54 genes.
The model assigns no subsystems; reactions are grouped by the KEGG pathway of their KEGG reaction, so a group may be only a fragment of its pathway. Arrows are two-way because the pipeline did not curate directions.

- H(+) + phosphate + L-selenocysteinyl-tRNA(Sec) ⇌ selenophosphate + L-seryl-tRNA(Sec) in the intracellular. selenophosphate:L-seryl-tRNASec selenium transferase (EC 2.9.1.1), encoded by Msil_3334 or MetaCyc_GCND_3386_MONOMER.
- H(+) + ATP + L-serine + tRNA(Sec) ⇌ diphosphate(3-) + AMP + L-seryl-tRNA(Sec) in the intracellular. L-serine:tRNASec ligase (AMP-forming) (EC 6.1.1.11), encoded by Msil_0586 or MetaCyc_GCND_597_MONOMER.
- ATP + L-glutamate + tRNA(Glu) ⇌ diphosphate(3-) + AMP + L-glutamyl-tRNA(Glu) in the intracellular. L-glutamate:tRNA(Glu) ligase (AMP-forming) (EC 6.1.1.17, 6.1.1.24), encoded by Msil_0131 or Msil_1680 or MetaCyc_GCND_133_MONOMER or MetaCyc_GCND_1709_MONOMER or MetaCyc_GCND_3338_MONOMER.
- H2O + ATP + L-glutamine zwitterion + L-glutamyl-tRNA(Glu) ⇌ 2 H(+) + ADP + L-glutamate + Gln-tRNA(Gln) + phosphate in the intracellular. Glu-tRNA(Gln):L-glutamine amido-ligase(ADP-forming) (EC 6.3.5.7), encoded by Msil_0737 or Msil_0738 or Msil_0739 or MetaCyc_GCND_756_MONOMER or MetaCyc_GCND_757_MONOMER or MetaCyc_GCND_758_MONOMER.
- H(+) + diphosphate(3-) + AMP + Gln-tRNA(Gln) ⇌ ATP + L-glutamine zwitterion + tRNA(Gln) in the intracellular. L-Glutamine:tRNA(Gln) ligase (AMP-forming) (EC 6.1.1.18), no gene assigned.
- H2O + ATP + L-glutamine zwitterion + L-aspartyl-tRNA(Asn) ⇌ 2 H(+) + ADP + L-glutamate + Asn-tRNA(Asn) + phosphate in the intracellular. Asp-tRNA(Asn):L-glutamine amido-ligase (ADP-forming) (EC 6.3.5.6), encoded by Msil_0737 or Msil_0738 or Msil_0739 or MetaCyc_GCND_756_MONOMER or MetaCyc_GCND_758_MONOMER.
- H(+) + diphosphate(3-) + AMP + Asn-tRNA(Asn) ⇌ L-asparagine zwitterion + ATP + tRNA(Asn) in the intracellular. L-Asparagine:tRNA(Asn) ligase (AMP-forming) (EC 6.1.1.22), no gene assigned.
- ATP + L-aspartate(1-) + tRNA(Asn) ⇌ diphosphate(3-) + AMP + L-aspartyl-tRNA(Asn) in the intracellular. L-Aspartate:tRNAAsp ligase (AMP-forming) (EC 6.1.1.-, 6.1.1.23), no gene assigned.
- ATP + L-aspartate(1-) + tRNA(Asp) ⇌ diphosphate(3-) + AMP + L-aspartyl-tRNA(Asn) in the intracellular. L-Aspartate:tRNA(Asp) ligase (AMP-forming) (EC 6.1.1.12, 6.1.1.23), encoded by Msil_0209 or MetaCyc_GCND_212_MONOMER.
- H(+) + diphosphate(3-) + AMP + L-isoleucyl-tRNA(Ile) ⇌ L-isoleucine zwitterion + ATP + tRNA(Ile) in the intracellular. L-Isoleucine:tRNA(Ile) ligase (AMP-forming) (EC 6.1.1.5), encoded by Msil_2860 or MetaCyc_GCND_2904_MONOMER.
- H(+) + diphosphate(3-) + AMP + L-histidyl-tRNA(His) ⇌ L-histidine zwitterion + ATP + tRNA(His) in the intracellular. L-Histidine:tRNA(His) ligase (AMP-forming) (EC 6.1.1.21), encoded by Msil_0805 or MetaCyc_GCND_824_MONOMER.
- H(+) + diphosphate(3-) + AMP + L-phenylalanyl-tRNA(Phe) ⇌ ATP + tRNA(Phe) + L-phenylalanine in the intracellular. L-Phenylalanine:tRNA(Ala) ligase (AMP-forming) (EC 6.1.1.20), encoded by Msil_1426 or Msil_1838 or MetaCyc_GCND_1451_MONOMER or MetaCyc_GCND_1872_MONOMER.
- 2 H(+) + diphosphate(3-) + AMP + Arg-tRNA(Arg) ⇌ ATP + L-argininium(1+) + tRNA(Arg) in the intracellular. L-Arginine:tRNA(Arg) ligase (AMP-forming) (EC 6.1.1.19), encoded by Msil_0495 or MetaCyc_GCND_504_MONOMER.
- H(+) + ATP + L-cysteine zwitterion + tRNA(Cys) ⇌ diphosphate(3-) + AMP + L-cysteinyl-tRNA(Cys) in the intracellular. L-Cysteine:tRNA(Cys) ligase (AMP-forming) (EC 6.1.1.16), encoded by Msil_0135 or MetaCyc_GCND_137_MONOMER.
- H(+) + diphosphate(3-) + AMP + glycyl-tRNA(Gly) ⇌ glycine + ATP + tRNA(Gly) in the intracellular. glycine:tRNA(Gly) ligase (AMP-forming) (EC 6.1.1.14), encoded by Msil_1109 or Msil_1111 or MetaCyc_GCND_1132_MONOMER or MetaCyc_GCND_1134_MONOMER.
- H(+) + diphosphate(3-) + AMP + L-seryl-tRNA(Ser) ⇌ ATP + L-serine + tRNA(Ser) in the intracellular. L-Serine:tRNA(Ser) ligase (AMP-forming) (EC 6.1.1.11), encoded by Msil_0586 or MetaCyc_GCND_597_MONOMER.
- H(+) + diphosphate(3-) + AMP + Met-tRNA(Met) ⇌ ATP + L-methionine zwitterion + tRNA(Met) in the intracellular. L-Methionine:tRNAMet ligase (AMP-forming) (EC 6.1.1.10), encoded by Msil_0541 or MetaCyc_GCND_550_MONOMER.
- H(+) + diphosphate(3-) + AMP + L-valyl-tRNA(Val) ⇌ L-valine zwitterion + ATP + tRNA(Val) in the intracellular. L-Valine:tRNAVal ligase (AMP-forming) (EC 6.1.1.9), encoded by Msil_1688 or MetaCyc_GCND_1717_MONOMER.
- H(+) + diphosphate(3-) + AMP + Ala-tRNA(Ala) ⇌ ATP + L-alanine zwitterion + tRNA(Ala) in the intracellular. L-Alanine:tRNA(Ala) ligase (AMP-forming) (EC 6.1.1.7), encoded by Msil_3523 or MetaCyc_GCND_3576_MONOMER.
- H(+) + ATP + L-lysinium(1+) + MNXM95609 ⇌ diphosphate(3-) + AMP + L-lysyl-tRNA(Lys) in the intracellular. L-Lysine:tRNALys ligase (AMP-forming) (EC 6.1.1.6), encoded by Msil_0454 or Msil_3798 or MetaCyc_GCND_461_MONOMER or MetaCyc_GCND_3853_MONOMER.
- H(+) + diphosphate(3-) + AMP + Leu-tRNA(Leu) ⇌ L-leucine zwitterion + ATP + tRNA(Leu) in the intracellular. L-Leucine:tRNA(Leu) ligase (AMP-forming) (EC 6.1.1.4), encoded by Msil_0336 or MetaCyc_GCND_342_MONOMER.
- H(+) + diphosphate(3-) + AMP + L-threonyl-tRNA(Thr) ⇌ L-threonine zwitterion + ATP + tRNA(Thr) in the intracellular. L-Threonine:tRNA(Thr) ligase (AMP-forming) (EC 6.1.1.3), encoded by Msil_3538 or MetaCyc_GCND_3591_MONOMER.
- H(+) + diphosphate(3-) + AMP + L-tryptophyl-tRNA(Trp) ⇌ ATP + tRNA(Trp) + L-tryptophan zwitterion in the intracellular. L-Tryptophan -tRNA(Trp) ligase (AMP-forming) (EC 6.1.1.2), encoded by Msil_2568 or MetaCyc_GCND_2611_MONOMER.
- H(+) + diphosphate(3-) + AMP + L-tyrosyl-tRNA(Tyr) ⇌ ATP + L-tyrosine zwitterion + tRNA(Tyr) in the intracellular. L-Tyrosine:tRNA(Tyr) ligase (AMP-forming) (EC 6.1.1.1), encoded by Msil_1616 or MetaCyc_GCND_1645_MONOMER.
- H(+) + diphosphate(3-) + AMP + L-prolyl-tRNA(Pro) ⇌ L-proline + ATP + tRNA(Pro) in the intracellular. L-proline:tRNA(Pro) ligase (AMP-forming) (EC 6.1.1.15), encoded by Msil_0701 or MetaCyc_GCND_717_MONOMER.
- H(+) + ATP + tRNA(Gln) + L-glutamate ⇌ diphosphate(3-) + AMP + L-glutamyl-tRNA(Glu) in the intracellular. L-Glutamate:tRNA(Gln) ligase (AMP-forming) (EC 6.1.1.24), encoded by MetaCyc_GCND_1709_MONOMER.
- (6S)-5,6,7,8-tetrahydrofolate + N-formylmethionyl-tRNA(fMet) ⇌ 10-formyltetrahydrofolate(2-) + Met-tRNA(Met) in the intracellular. 10-Formyltetrahydrofolate:L-methionyl-tRNA N-formyltransferase (EC 2.1.2.9), encoded by Msil_1129.